Fatty acid biosynthesis in Capnocytophaga gingivalis
Subsystem of 1017.4 (emmamglass/Bacterial_Pathogens_GENRE_Database), a genome-scale metabolic model of Capnocytophaga gingivalis. It holds 45 reactions and 29 genes.
The model file names no subsystems; reactions are grouped by the subsystem or pathway that their identifiers have in BiGG, VMH, KEGG or MetaCyc, so a group may be only a fragment of its pathway.
The model names genes by KEGG entries, such as cgh:CGC50_10600. These are probably homologs, not this organism's own genes.

reaction | equation | compartment | EC | gene rule | PMID
rxn37337_c: Acyl-Coenzyme A Ligase | Palmitate + ATP + CoA -> AMP + Palmitoyl-CoA + PPi + H+ | cytosol | 6.2.1.3 | cgh:CGC50_10600 or pmx:PERMA_1167 or tdn:Suden_1232 or cgh:CGC50_02145 or bli:BL01325 | -
rxn31323_c: Fatty-Acid Synthase | (R)-3-Hydroxyoctanoyl-[acyl-carrier protein] <-> (2E)-Octenoyl-[acp] + H2O | cytosol | 2.3.1.85, 2.3.1.86, 4.2.1.58 | cgh:CGC50_10635 or cgh:CGC50_03060 or cspu:CGC55_09180 or cspu:CGC55_09175 | -
rxn25746_c: Trans Oct-2-Enoyl-[Acp] Reductase | NAD + Octanoyl-ACP <-> NADH + H+ + (2E)-Octenoyl-[acp] | cytosol | 1.3.1.9, 2.3.1.86 | cgh:CGC50_13495 or cgh:CGC50_12120 | -
rxn34718_c: Enoyl-[Acyl-Carrier-Protein] Reductase (Nadph) (N-C8:0) | NADPH + H+ + (2E)-Octenoyl-[acp] <-> NADP + Octanoyl-ACP | cytosol | 1.3.1.10, 1.3.1.39, 2.3.1.85 | cgh:CGC50_12120 | -
rxn38486_c: 3-oxo-decanoyl-[acyl-carrier protein] synthase | Octanoyl-ACP + Malonyl-acyl-carrierprotein- <-> 3-oxodecanoyl-acp + CO2 + ACP | cytosol | 2.3.1.179, 2.3.1.180, 2.3.1.41 | cgh:CGC50_07230 or cgh:CGC50_06795 or aalg:AREALGSMS7_02721 or cgh:CGC50_05870 or cgh:CGC50_08620 or bdh:GV66_06750 or cgh:CGC50_07610 or aok:A3BBH6_12050 | -
rxn31255_c: (3R)-3-Hydroxydecanoyl-[acyl-carrier-protein]:NADP+ oxidoreductase | NADP + (R)-3-Hydroxydecanoyl-[acyl-carrier protein] <-> NADPH + H+ + 3-oxodecanoyl-acp | cytosol | 1.1.1.100, 2.3.1.85, 2.3.1.86 | cgh:CGC50_12710 or bha:BH0932 or oaq:DZC78_07250 or cgh:CGC50_04320 | -
rxn38482_c: 3-oxo-hexanoyl-[acyl-carrier protein] synthase | Butyryl-ACP + Malonyl-acyl-carrierprotein- <-> 3-Oxohexanoyl-[acp] + ACP + CO2 | cytosol | 2.3.1.179, 2.3.1.180, 2.3.1.41 | cgh:CGC50_07230 or cgh:CGC50_06795 or aalg:AREALGSMS7_02721 or cgh:CGC50_05870 or cgh:CGC50_08620 or bdh:GV66_06750 or cgh:CGC50_07610 or aok:A3BBH6_12050 | -
rxn38484_c: 3-Hydroxyhexanoyl-[Acyl-Carrier Protein] Reductase | NADP + D-3-Hydroxyhexanoyl-[acp] <-> NADPH + 3-Oxohexanoyl-[acp] | cytosol | 1.1.1.100, 2.3.1.85, 2.3.1.86 | cgh:CGC50_12710 or bha:BH0932 or oaq:DZC78_07250 or cgh:CGC50_04320 | -
rxn31276_c: 3-oxoacyl-[acyl-carrier-protein] synthase | Myristoyl-ACP + Malonyl-acyl-carrierprotein- <-> 3-oxohexadecanoyl-acp + CO2 + ACP | cytosol | 2.3.1.179, 2.3.1.180, 2.3.1.41 | cgh:CGC50_07230 or cgh:CGC50_06795 or aalg:AREALGSMS7_02721 or cgh:CGC50_05870 or cgh:CGC50_08620 or bdh:GV66_06750 or cgh:CGC50_07610 or aok:A3BBH6_12050 | -
rxn31257_c: (3R)-3-Hydroxypalmitoyl-[acyl-carrier-protein]:NADP+ oxidoreductase | NADP + 2 H+ + R-3-hydroxypalmitoyl-acyl-carrierprotein- <-> NADPH + 3-oxohexadecanoyl-acp | cytosol | 1.1.1.100, 2.3.1.85, 2.3.1.86 | cgh:CGC50_12710 or bha:BH0932 or oaq:DZC78_07250 or cgh:CGC50_04320 | -
rxn38490_c: Beta-Ketoacyl-Acp Synthetase | Dodecanoyl-ACP + Malonyl-acyl-carrierprotein- <-> 3-oxotetradecanoyl-acp + CO2 + ACP | cytosol | 2.3.1.179, 2.3.1.180, 2.3.1.41 | cgh:CGC50_07230 or cgh:CGC50_06795 or aalg:AREALGSMS7_02721 or cgh:CGC50_05870 or cgh:CGC50_08620 or bdh:GV66_06750 or cgh:CGC50_07610 or aok:A3BBH6_12050 | -
rxn38492_c: 3-Oxo-Meristoyl-[Acyl-Carrier Protein] Reductase | NADP + HMA <-> NADPH + 3-oxotetradecanoyl-acp | cytosol | 1.1.1.100, 2.3.1.85, 2.3.1.86 | cgh:CGC50_12710 or bha:BH0932 or oaq:DZC78_07250 or cgh:CGC50_04320 | -
rxn38485_c: 3-oxo-octanoyl-[acyl-carrier protein] synthase | Hexanoyl-ACP + H+ + Malonyl-acyl-carrierprotein- <-> 3-oxooctanoyl-acp + CO2 + ACP | cytosol | 2.3.1.179, 2.3.1.180, 2.3.1.41 | cgh:CGC50_07230 or cgh:CGC50_06795 or aalg:AREALGSMS7_02721 or cgh:CGC50_05870 or cgh:CGC50_08620 or bdh:GV66_06750 or cgh:CGC50_07610 or aok:A3BBH6_12050 | -
rxn31256_c: (3R)-3-Hydroxyoctanoyl-[acyl-carrier-protein]:NADP+ oxidoreductase | NADP + (R)-3-Hydroxyoctanoyl-[acyl-carrier protein] <-> NADPH + H+ + 3-oxooctanoyl-acp | cytosol | 1.1.1.100, 2.3.1.85, 2.3.1.86 | cgh:CGC50_12710 or bha:BH0932 or oaq:DZC78_07250 or cgh:CGC50_04320 | -
rxn37965_c: Acetoacetyl-[Acyl-Carrier Protein] Synthase | Acetyl-ACP + Malonyl-acyl-carrierprotein- <-> Acetoacetyl-ACP + CO2 + ACP | cytosol | 2.3.1.179, 2.3.1.180, 2.3.1.41 | cgh:CGC50_07230 or cgh:CGC50_06795 or aalg:AREALGSMS7_02721 or cgh:CGC50_05870 or cgh:CGC50_08620 or bdh:GV66_06750 or cgh:CGC50_07610 or aok:A3BBH6_12050 | -
rxn31254_c: (3R)-3-Hydroxybutanoyl-[acyl-carrier protein]:NADP+ oxidoreductase | NADP + (R)-3-Hydroxybutanoyl-[acyl-carrier protein] <-> NADPH + Acetoacetyl-ACP | cytosol | 1.1.1.100, 2.3.1.85, 2.3.1.86 | cgh:CGC50_12710 or bha:BH0932 or oaq:DZC78_07250 or cgh:CGC50_04320 | -
rxn38487_c: 3-oxo-dodecanoyl-[acyl-carrier protein] synthase | Decanoyl-ACP + Malonyl-acyl-carrierprotein- <-> 3-oxododecanoyl-acp + CO2 + ACP | cytosol | 2.3.1.179, 2.3.1.180, 2.3.1.41 | cgh:CGC50_07230 or cgh:CGC50_06795 or aalg:AREALGSMS7_02721 or cgh:CGC50_05870 or cgh:CGC50_08620 or bdh:GV66_06750 or cgh:CGC50_07610 or aok:A3BBH6_12050 | -
rxn38489_c: 3-Oxo-Dodecanoyl-[Acyl-Carrier Protein] Reductase | NADP + D-3-Hydroxydodecanoyl-[acp] <-> NADPH + 3-oxododecanoyl-acp | cytosol | 1.1.1.100, 2.3.1.85, 2.3.1.86 | cgh:CGC50_12710 or bha:BH0932 or oaq:DZC78_07250 or cgh:CGC50_04320 | -
rxn30096_c: 3-Oxoacyl-[Acyl-Carrier-Protein] Synthase Homolog | hexadecanoyl-acp + H+ + Malonyl-acyl-carrierprotein- <-> 3-Oxostearoyl-[acp] + CO2 + ACP | cytosol | 2.3.1.-, 2.3.1.179, 2.3.1.41 | cgh:CGC50_07230 or cgh:CGC50_06795 or aalg:AREALGSMS7_02721 or cgh:CGC50_05870 or cgh:CGC50_08620 or bdh:GV66_06750 or cgh:CGC50_07610 or aok:A3BBH6_12050 | -
rxn30156_c: FabD | Malonyl-CoA + H+ + ACP <-> CoA + Malonyl-acyl-carrierprotein- | cytosol | 2.3.1.39, 2.3.1.85, 2.3.1.86 | cgh:CGC50_02995 | -
rxn34727_c: Fatty-Acyl-Acp Hydrolase (N-C8:0) | H2O + Octanoyl-ACP <-> octanoate + H+ + ACP | cytosol | 3.1.2.-, 3.1.2.14 | cgh:CGC50_07720 | -
rxn34719_c: Fatty-Acyl-Acp Hydrolase (N-C10:0) | H2O + Decanoyl-ACP <-> Decanoate + H+ + ACP | cytosol | 3.1.2.-, 3.1.2.14 | cgh:CGC50_07720 | -
rxn37968_c: 3.1.2.21-RXN | H2O + Dodecanoyl-ACP <-> ddca + H+ + ACP | cytosol | 3.1.2.14, 3.1.2.21 | cgh:CGC50_07720 | -
rxn30175_c: 3-oxoacyl-[acyl-carrier-protein] reductase | NADPH + H+ + 3-Oxostearoyl-[acp] <-> NADP + 3-Hydroxystearoyl-[acp] | cytosol | 1.1.1.100 | cgh:CGC50_12710 or bha:BH0932 or oaq:DZC78_07250 or cgh:CGC50_04320 | -
rxn30140_c: 3-Hydroxyacyl-Thioester Dehydratase | 3-Hydroxystearoyl-[acp] <-> (2E)-Octadecenoyl-[acp] + H2O | cytosol | 4.2.1.- | cgh:CGC50_10635 or cspu:CGC55_09180 or cspu:CGC55_09175 | -
rxn25720_c: Trans-Octadec-2-Enoyl-[Acyl-Carrier-Protein] Reductase | Stearoyl-[acyl-carrier protein] + NAD <-> NADH + H+ + (2E)-Octadecenoyl-[acp] | cytosol | 1.3.1.-, 1.3.1.9 | cgh:CGC50_13495 or cgh:CGC50_12120 | -
rxn31322_c: Fatty-Acid Synthase | D-3-Hydroxyhexanoyl-[acp] <-> (2E)-Hexenoyl-[acp] + H2O | cytosol | 2.3.1.85, 2.3.1.86, 4.2.1.58 | cgh:CGC50_10635 or cgh:CGC50_03060 or cspu:CGC55_09180 or cspu:CGC55_09175 | -
rxn25745_c: Trans Hex-2-Enoyl-[Acp]-Reductase | NAD + Hexanoyl-ACP <-> NADH + H+ + (2E)-Hexenoyl-[acp] | cytosol | 1.3.1.9, 2.3.1.86 | cgh:CGC50_13495 or cgh:CGC50_12120 | -
rxn34717_c: Enoyl-[Acyl-Carrier-Protein] Reductase (Nadph) (N-C6:0) | NADPH + H+ + (2E)-Hexenoyl-[acp] <-> NADP + Hexanoyl-ACP | cytosol | 1.3.1.10, 1.3.1.39, 2.3.1.85 | cgh:CGC50_12120 | -
rxn31324_c: Fatty-Acid Synthase | (R)-3-Hydroxydecanoyl-[acyl-carrier protein] <-> (2E)-Decenoyl-[acp] + H2O + H+ | cytosol | 2.3.1.85, 2.3.1.86, 4.2.1.58 | cgh:CGC50_10635 or cgh:CGC50_03060 or cspu:CGC55_09180 or cspu:CGC55_09175 | -
rxn31272_c: 2enoyl-acp reductase (c10:0) | NAD + Decanoyl-ACP <-> NADH + 2 H+ + (2E)-Decenoyl-[acp] | cytosol | 1.3.1.9, 2.3.1.86 | cgh:CGC50_13495 or cgh:CGC50_12120 | -
rxn34709_c: Enoyl-[Acyl-Carrier-Protein] Reductase (Nadph) (N-C10:0) | NADPH + 2 H+ + (2E)-Decenoyl-[acp] <-> NADP + Decanoyl-ACP | cytosol | 1.3.1.10, 2.3.1.85 | cgh:CGC50_12120 | -
rxn31321_c: Crotonoyl-[Acyl-Carrier-Protein] Hydratase | (R)-3-Hydroxybutanoyl-[acyl-carrier protein] <-> But-2-enoyl-[acyl-carrier protein] + H2O | cytosol | 4.2.1.58 | cgh:CGC50_10635 or cgh:CGC50_03060 or cspu:CGC55_09180 or cspu:CGC55_09175 | -
rxn31253_c: 2enoyl-acp reductase (c4:0) | NAD + Butyryl-ACP <-> NADH + 2 H+ + But-2-enoyl-[acyl-carrier protein] | cytosol | 1.3.1.9, 2.3.1.86 | cgh:CGC50_13495 or cgh:CGC50_12120 | -
rxn34716_c: Enoyl-[Acyl-Carrier-Protein] Reductase (Nadph) (N-C4:0) | NADPH + 2 H+ + But-2-enoyl-[acyl-carrier protein] <-> NADP + Butyryl-ACP | cytosol | 1.3.1.10 | cgh:CGC50_12120 | -
rxn31325_c: Fatty-Acid Synthase | D-3-Hydroxydodecanoyl-[acp] <-> (2E)-Dodecenoyl-[acp] + H2O | cytosol | 2.3.1.85, 2.3.1.86, 4.2.1.58 | cgh:CGC50_10635 or cgh:CGC50_03060 or cspu:CGC55_09180 or cspu:CGC55_09175 | -
rxn25749_c: Trans Dodec-2-Enoyl-[Acp] Reductase | NAD + Dodecanoyl-ACP <-> NADH + 2 H+ + (2E)-Dodecenoyl-[acp] | cytosol | 1.3.1.9, 2.3.1.86 | cgh:CGC50_13495 or cgh:CGC50_12120 | -
rxn34710_c: Enoyl-[Acyl-Carrier-Protein] Reductase (Nadph) (N-C12:0) | NADPH + 2 H+ + (2E)-Dodecenoyl-[acp] <-> NADP + Dodecanoyl-ACP | cytosol | 1.3.1.10, 1.3.1.39, 2.3.1.85 | cgh:CGC50_12120 | -
rxn31326_c: Fatty-Acid Synthase | HMA <-> (2E)-Tetradecenoyl-[acp] + H2O | cytosol | 2.3.1.85, 2.3.1.86, 4.2.1.59 | cgh:CGC50_10635 or cgh:CGC50_03060 or cspu:CGC55_09180 or cspu:CGC55_09175 | -
rxn31275_c: C-acyltransferase(decarboxylating, oxoacyl- and enoyl-reducing) | NAD + Myristoyl-ACP <-> NADH + 2 H+ + (2E)-Tetradecenoyl-[acp] | cytosol | 1.3.1.9, 2.3.1.86 | cgh:CGC50_13495 or cgh:CGC50_12120 | -
rxn30116_c: C-acyltransferase(decarboxylating, oxoacyl- and enoyl-reducing and | NADP + Myristoyl-ACP <-> NADPH + 2 H+ + (2E)-Tetradecenoyl-[acp] | cytosol | 1.3.1.10, 2.3.1.85 | cgh:CGC50_12120 | -
rxn31327_c: Fatty-Acid Synthase | R-3-hydroxypalmitoyl-acyl-carrierprotein- + 2 H+ <-> (2E)-Hexadecenoyl-[acp] + H2O | cytosol | 2.3.1.85, 2.3.1.86, 4.2.1.61 | cgh:CGC50_10635 or cgh:CGC50_03060 or cspu:CGC55_09180 or cspu:CGC55_09175 | -
rxn31277_c: 2enoyl-acp reductase (c16:0) | NAD + hexadecanoyl-acp <-> NADH + H+ + (2E)-Hexadecenoyl-[acp] | cytosol | 1.3.1.9, 2.3.1.86 | cgh:CGC50_13495 or cgh:CGC50_12120 | -
rxn31887_c: Hexadecanoyl-[Acyl-Carrier Protein:Malonyl-Coa | NADPH + H+ + (2E)-Hexadecenoyl-[acp] <-> NADP + hexadecanoyl-acp | cytosol | 1.3.1.10, 2.3.1.85 | cgh:CGC50_12120 | -
rxn38011_c: ACCOACr | ATP + Acetyl-CoA + H2CO3 -> ADP + Phosphate + H+ + Malonyl-CoA | cytosol | 6.4.1.2 | cgh:CGC50_02855 or cgh:CGC50_04940 or cgh:CGC50_01775 or cgh:CGC50_02860 | -

Genes: cgh:CGC50_10600, pmx:PERMA_1167, tdn:Suden_1232, cgh:CGC50_02145, bli:BL01325, cgh:CGC50_10635, cgh:CGC50_03060, cspu:CGC55_09180, cspu:CGC55_09175, cgh:CGC50_07230, cgh:CGC50_06795, aalg:AREALGSMS7_02721, cgh:CGC50_05870, cgh:CGC50_08620, bdh:GV66_06750, cgh:CGC50_07610, aok:A3BBH6_12050, cgh:CGC50_02995, cgh:CGC50_02855, cgh:CGC50_04940, cgh:CGC50_01775, cgh:CGC50_02860, cgh:CGC50_12710, bha:BH0932, oaq:DZC78_07250, cgh:CGC50_04320, cgh:CGC50_07720, cgh:CGC50_13495, cgh:CGC50_12120